490.6 (emmamglass/PATHGENN): Peptidoglycan biosynthesis
Organism: Neisseria sicca
6 reactions and 11 genes.
The model file names no subsystems; reactions are grouped by the subsystem or pathway that their identifiers have in BiGG, VMH, KEGG or MetaCyc, so a group may be only a fragment of its pathway.
Gene identifiers with a prefix, such as psed:DM292_00360, appear to be sequence matches in KEGG and can belong to other species.

reaction | equation | compartment | EC | gene rule | PMID
Undecaprenyl-diphosphate phosphohydrolase | Bactoprenyl diphosphate + H2O → Undecaprenylphosphate + Phosphate + 2 H+ | cytosol | 3.6.1.27 | psed:DM292_00360 or thu:AC731_005945 or cari:FNU76_10650 or nsi:A6J88_05310 | -
Udpmurac(Oyl-L-Ala-D-Gamma-Glu-L-Lys-D-Ala-D-Ala):Undecaprenyl-Phosphate Phospho-N-Acetylmuramoyl-Pentapeptide-Transferase | UDPMurAc(oyl-L-Ala-D-gamma-Glu-L-Lys-D-Ala-D-Ala) + Undecaprenylphosphate ⇌ MurAc(oyl-L-Ala-D-gamma-Glu-L-Lys-D-Ala-D-Ala)-diphospho- undecaprenol + UMP | cytosol | 2.7.8.13 | nsi:A6J88_04680 | -
Udp-N-Acetylmuramoyl-L-Alanyl-Gamma-D-Glutamyl-Meso-2,6-Diaminopimeloyl-D-Alanyl-D-Alanine:Undecaprenyl-Phosphate Phospho-N-Acetylmuramoyl-Pentapeptide-Transferase | Undecaprenylphosphate + UDP-N-acetylmuramoyl-L-alanyl-D-glutamyl-6-carboxy-L-lysyl-D-alanyl- D-alanine ⇌ Undecaprenyl-diphospho-N-acetylmuramoyl-L-alanyl-D-glutamyl-meso-2-6-diaminopimeloyl-D-alanyl-D-alanine + UMP | cytosol | 2.7.8.13 | nsi:A6J88_04680 | -
Udp-N-Acetyl-D-Glucosamine:Undecaprenyl-Diphospho-N-Acetylmuramoyl-L-Alanyl-Gamma-D-Glutamyl-Meso-2,6-Diaminopimeloyl-D-Alanyl-D-Alanine 4-Beta-N-Acetylglucosaminlytransferase | Undecaprenyl-diphospho-N-acetylmuramoyl-L-alanyl-D-glutamyl-meso-2-6-diaminopimeloyl-D-alanyl-D-alanine + UDP-N-acetylglucosamine ⇌ Undecaprenyl-diphospho-N-acetylmuramoyl--N-acetylglucosamine-L-ala-D-glu-meso-2-6-diaminopimeloyl-D-ala-D-ala + UDP | cytosol | 2.4.1.227 | lxy:O159_16300 or nsi:A6J88_02260 | -
Udp-N-Acetyl-D-Glucosamine:N-Acetyl-Alpha-D-Muramyl(Oyl-L-Ala-Gamma-D-Glu-L-Lys-D-Ala-D-Ala)-Diphosphoundecaprenol 4-Beta-N-Acetylglucosaminlytransferase | UDP-N-acetylglucosamine + MurAc(oyl-L-Ala-D-gamma-Glu-L-Lys-D-Ala-D-Ala)-diphospho- undecaprenol ⇌ Undecaprenyl-diphospho-N-acetylmuramoyl-(N-acetylglucosamine)-L-alanyl-gamma-D-glutamyl-L-lysyl-D-alanyl-D-alanine + UDP | cytosol | 2.4.1.227 | lxy:O159_16300 or nsi:A6J88_02260 | -
Udp-N-Acetylmuramoyl-L-Alanyl-D-Glutamyl-L-Lysine:Alanyl-D-Alanine Ligase (Adp-Forming) | UDP-N-acetylmuramoyl-L-alanyl-D-glutamyl-L-lysine + ATP + Ala-Ala ⇌ UDP-N-acetylmuramoyl-L-alanyl-D-glutamyl-L-lysyl-D-alanyl-D-alanine + ADP + Phosphate + H+ | cytosol | 6.3.2.10 | hmo:HM1_1592 or net:Neut_0908 or nsi:A6J88_04665 or halk:CUU95_12670 | -